One subsystem of 1263006.0 (lanl/friendlyNets), a genome-scale metabolic model of Firmicutes bacterium CAG:170: 14 reactions and 14 genes.
The model file names no subsystems; reactions are grouped by the subsystem or pathway that their identifiers have in BiGG, VMH, KEGG or MetaCyc, so a group may be only a fragment of its pathway.

- H2O + 2 ATP + CO2 + NH3 → Carbamoylphosphate + 2 ADP + Phosphate + 3 H+ in the cytosol. Carbon-dioxide:ammonia ligase (ADP-forming,carbamate-phosphorylating) (EC 6.3.4.16, 6.3.4.16-), encoded by CDB88398.1.
- O2 + H2O + L-Aspartate → NH3 + H2O2 + Oxaloacetate in the cytosol. L-Aspartic acid:oxygen oxidoreductase (deaminating) (EC 1.4.3.16, 1.4.3.2), encoded by CDB87661.1.
- 2-Oxoglutarate + L-Aspartate ⇌ L-Glutamate + Oxaloacetate in the cytosol. L-Aspartate:2-oxoglutarate aminotransferase (EC 2.6.1.1), encoded by CDB87394.1 or CDB86533.1.
- L-Glutamine + D-fructose-6-phosphate ⇌ D-Glucosamine phosphate + L-Glutamate in the cytosol. L-glutamine:D-fructose-6-phosphate isomerase (deaminating) (EC 2.6.1.16), encoded by CDB87188.1.
- ATP + NH3 + L-Glutamate → ADP + Phosphate + L-Glutamine + H+ in the cytosol. L-Glutamate:ammonia ligase (ADP-forming) (EC 6.3.1.2), encoded by CDB87152.1.
- H2O + L-Glutamine → NH3 + L-Glutamate in the cytosol. L-Glutamine amidohydrolase (EC 3.5.1.2, 3.5.1.38, 6.3.5.4), encoded by CDB87426.1.
- H2O + NADP + L-Glutamate ⇌ NADPH + NH3 + 2-Oxoglutarate + H+ in the cytosol. L-Glutamate:NADP+ oxidoreductase (deaminating) (EC 1.4.1.3, 1.4.1.4), encoded by CDB87311.1 or CDB88296.1 or CDB88297.1.
- NADP + 2 L-Glutamate ⇌ NADPH + 2-Oxoglutarate + L-Glutamine + H+ in the cytosol. L-Glutamate:NADP+ oxidoreductase (transaminating) (EC 1.4.1.13), encoded by CDB88296.1 and CDB88297.1.
- L-Glutamine + 6-O-phosphonato-beta-D-fructofuranose → L-Glutamate + D-Glucosamine phosphate in the cytosol. L-glutamine:D-fructose-6-phosphate isomerase (deaminating) (EC 2.6.1.16), no gene assigned.
- ATP + NH3 + L-Aspartate → L-Asparagine + PPi + AMP + 2 H+ in the cytosol. L-Aspartate:ammonia ligase (AMP-forming) (EC 6.3.1.1, 6.3.5.4), encoded by CDB87353.1.
- H2O + L-Asparagine → NH3 + L-Aspartate in the cytosol. L-Asparagine amidohydrolase (EC 3.5.1.1, 3.5.1.38), encoded by CDB88030.1 or CDB87310.1.
- L-Aspartate ⇌ D-Aspartate in the cytosol. aspartate racemase (EC 5.1.1.13), encoded by CDB87366.1.
- ATP + L-Aspartate + Citrulline → PPi + AMP + 2 H+ + L-Argininosuccinate in the cytosol. L-Citrulline:L-aspartate ligase (AMP-forming) (EC 6.3.4.5), no gene assigned.
- L-Argininosuccinate → L-Arginine + Fumarate in the cytosol. 2-(Nomega-L-arginino)succinate arginine-lyase (fumarate-forming) (EC 4.3.2.1), no gene assigned.

Genes: CDB87661.1, CDB87353.1, CDB87188.1, CDB87366.1, CDB87152.1, CDB88398.1, CDB87426.1, CDB87311.1, CDB88296.1, CDB88297.1, CDB87394.1, CDB86533.1, CDB88030.1, CDB87310.1

Subsystem: Alanine, aspartate and glutamate metabolism